UTI89 (PaulineGHG/aucomana): gluconeogenesis II (Methanobacterium thermoautotrophicum)
Organism: an organism or community that the file does not name
10 reactions and 20 genes.

reaction | equation | compartment | EC | gene rule | PMID
enolase | 2-phospho-D-glycerate <-> H2O + phosphoenolpyruvate | cytosol | - | (UTI89_C4552) or (UTI89_C3148) or (UTI89_C1768) | -
phosphoenolpyruvate carboxylase subunit | phosphoenolpyruvate + hydrogencarbonate -> phosphate + oxaloacetate | cytosol | - | UTI89_C4547 | -
pyruvate kinase II | H+ + phosphoenolpyruvate + ADP -> pyruvate + ATP | cytosol | - | (UTI89_C1868) or (UTI89_C2058) | -
phosphoenolpyruvate synthase | H2O + ATP + pyruvate <-> 2 H+ + phosphate + phosphoenolpyruvate + AMP | cytosol | - | UTI89_C1895 | -
putative electron transport protein YccM | 2 an oxidized ferredoxin [iron-sulfur] cluster + pyruvate + CoA <-> acetyl-CoA + CO2 + 2 a reduced ferredoxin [iron-sulfur] cluster + H+ | cytosol | - | UTI89_C1055 | -
phosphoglycerate mutase 1 | 2-phospho-D-glycerate <-> 3-phospho-D-glycerate | cytosol | - | (UTI89_C0752) or (UTI89_C4157) or (UTI89_C5168) | -
hypothetical protein | β-D-fructose 1,6-bisphosphate <-> glycerone phosphate + D-glyceraldehyde 3-phosphate | cytosol | - | (UTI89_C3308) or (UTI89_C1969) or (UTI89_C2371) or (UTI89_C4203) | -
triosephosphate isomerase | D-glyceraldehyde 3-phosphate <-> glycerone phosphate | cytosol | - | UTI89_C4503 | -
glucose-6-phosphate isomerase | D-glucopyranose 6-phosphate <-> β-D-fructofuranose 6-phosphate | cytosol | - | UTI89_C4593 | -
carnitine operon protein CaiE | hydrogencarbonate + H+ <-> CO2 + H2O | cytosol | - | (UTI89_C0041) or (UTI89_C0139) or (UTI89_C1400) | -